Others in Salmonella enterica subsp enterica serovar Newport str CVM 21559
Subsystem of AGORA2 Salmonella enterica subsp enterica serovar Newport str CVM 21559, a genome-scale metabolic model of Salmonella enterica subsp enterica serovar Newport str CVM 21559, version 2.01. It holds 8 reactions and 11 genes.

- L-Carnitinyl-CoA ⇌ crotonobetainyl-CoA + H2O in the cytosol. Carnityl-CoA dehydratse (EC 4.2.1.149), encoded by WP_000004385.1 or SEEN559_RS44720.
- 2,3-Dihydroxybenzoate + ATP + H+ → (2,3-Dihydroxybenzoyl)adenylate + Diphosphate in the cytosol. 2,3-dihydroxybenzoate adenylate synthase (EC 2.7.7.58), encoded by SEEN559_RS33980.
- Malonate + H+ → Acetate + CO2 in the cytosol. Malonate decarboxylase (EC 4.1.1.89), encoded by unknown gene and WP_000679050.1 and unknown genes.
- L-Arginyl-Protein + H2O + H+ ⇌ Ammonium + Protein L-citrulline in the cytosol. Protein arginine iminohydrolase, encoded by SEEN559_RS34320.
- NADP+ + Protein dithiol ⇌ H+ + NADPH + Protein disulfide in the cytosol. NADPH protein-disulfide oxidoreductase, encoded by SEEN559_RS38050.
- Ubiquinone-8 + Tricarballylate → cis-Aconitate + Ubiquinol-8 in the cytosol. Tricarballylate oxidase, encoded by SEEN559_RS38790 and SEEN559_RS38785.
- ATP + Dephospho-CoA + H+ ⇌ Adenine + 2-(5-triphosphoribosyl)-3-dephospho-CoA in the cytosol. triphosphoribosyl-dephospho-CoA synthase, encoded by SEEN559_RS25885 or WP_000706208.1.
- H2O + Peptide-L-methionine + Oxidized thioredoxin ⇌ Peptide-L-methionine (R)-S-oxide + Reduced thioredoxin in the cytosol. Peptide-methionine thioredoxin-disulfide S-oxidoreductase, encoded by SEEN559_RS42065.